ecModel_batch (SysBioChalmers/EnzymeConstrained_humanModels): Protein modification
Organism: Homo sapiens
108 reactions and 106 genes.

1. (No1)
   omega-N-(ADP-D-ribosyl)-L-arginine [cytosol] + H2O [cytosol] + 0.00013228 prot_P54922 [extracellular] => L-arginine [cytosol] + ADP-ribose [cytosol]
   Genes: ADPRH

2. (No1)
   L-arginine [cytosol] + H2O [cytosol] + 1.8227e-05 prot_Q9UM07 [extracellular] => L-citrulline [cytosol] + NH3 [cytosol]
   Genes: PADI4

3. (No1)
   H2O [cytosol] + N(omega)-(ADP-D-ribosyl)-L-arginine [cytosol] + 0.00013228 prot_P54922 [extracellular] => ADP-ribose [cytosol] + arginine [cytosol]
   Genes: ADPRH

4. HMR_7621
   arginine => L-arginine + H+ + H2O  (cytosol)

5. (arm)
   L-tyrosine + ATP => pmet_HMR_7617  (cytosol)
   Genes: (MAP2K2 and MAP2K1) or DYRK4 or BTK or FYN or CLK1 or MAP2K3 or TNK2 or MAP2K4 or FGFR2 or TESK2 or MAP2K7 or TYRO3 or ABL1 or CSK or TYK2 or TESK1 or TTK or CLK4 or ZAP70 or DYRK2 or EPHB2 or BLK or MAP2K5 or IGF1R or NTRK3 or ABL2 or MERTK or KIT or DYRK1A or FGFR4 or JAK1 or RYK or MST1R or LMTK2 or SYK or SPRYD3 or PBK or INSR or PEAK1 or TNK1 or YES1 or CLK2 or CLK3 or ROR1 or EPHB4 or DDR1 or LYN or PRAG1

6. (No1)
   pmet_HMR_7617 [cytosol] + 0.003268 prot_P36507 [extracellular] + 0.003268 prot_Q02750 [extracellular] => tyrosine-phosphate [cytosol] + ADP [cytosol]
   Genes: MAP2K2 and MAP2K1

7. (arm)
   tyrosine-phosphate + H2O => pmet_HMR_7618  (cytosol)
   Genes: PTPRU or EYA2 or PTPN18 or PTPN23 or PTPRC or DUSP12 or SSH1 or PTPN4 or MTMR3 or CDKN3 or CDC25B or EYA1 or DUSP3 or PTPMT1 or DUSP16 or PTPN6 or PTP4A1 or EPM2A or DUSP22 or DNAJC6 or DUSP1 or DUSP4 or PTPRB or PTPN12 or STYXL1 or PTPRA or DUSP5 or DUSP6 or SSH2 or PTPRF or DUSP10 or ACP1 or PTPN7 or DUSP11 or PTPRJ or PTPRK or DUSP2 or EYA3 or CDC25C or DUSP23 or CDC25A or DUSP7 or PTPN9 or SSH3 or PTPRM or PTPN2 or PTPN11 or PTP4A2 or PTP4A3 or DUSP8 or DUSP28 or PTPN1 or CHMP4A or TPTE or DUSP14

8. (No1)
   pmet_HMR_7618 [cytosol] + 1.0767e-06 prot_Q92729 [extracellular] => L-tyrosine [cytosol] + Pi [cytosol]
   Genes: PTPRU

9. (No2)
   pmet_HMR_7618 [cytosol] + 1.0767e-06 prot_O00167 [extracellular] => L-tyrosine [cytosol] + Pi [cytosol]
   Genes: EYA2

10. (No3)
   pmet_HMR_7618 [cytosol] + 1.0767e-06 prot_Q99952 [extracellular] => L-tyrosine [cytosol] + Pi [cytosol]
   Genes: PTPN18

11. (No4)
   pmet_HMR_7618 [cytosol] + 1.0767e-06 prot_Q9H3S7 [extracellular] => L-tyrosine [cytosol] + Pi [cytosol]
   Genes: PTPN23

12. (No5)
   pmet_HMR_7618 [cytosol] + 1.0767e-06 prot_P08575 [extracellular] => L-tyrosine [cytosol] + Pi [cytosol]
   Genes: PTPRC

13. (No6)
   pmet_HMR_7618 [cytosol] + 1.0767e-06 prot_Q9UNI6 [extracellular] => L-tyrosine [cytosol] + Pi [cytosol]
   Genes: DUSP12

14. (No7)
   pmet_HMR_7618 [cytosol] + 1.0767e-06 prot_Q8WYL5 [extracellular] => L-tyrosine [cytosol] + Pi [cytosol]
   Genes: SSH1

15. (No8)
   pmet_HMR_7618 [cytosol] + 1.0767e-06 prot_P29074 [extracellular] => L-tyrosine [cytosol] + Pi [cytosol]
   Genes: PTPN4

16. (No9)
   pmet_HMR_7618 [cytosol] + 2.8607e-07 prot_Q13615 [extracellular] => L-tyrosine [cytosol] + Pi [cytosol]
   Genes: MTMR3

17. (No10)
   pmet_HMR_7618 [cytosol] + 1.0767e-06 prot_Q16667 [extracellular] => L-tyrosine [cytosol] + Pi [cytosol]
   Genes: CDKN3

18. (No11)
   pmet_HMR_7618 [cytosol] + 1.0767e-06 prot_P30305 [extracellular] => L-tyrosine [cytosol] + Pi [cytosol]
   Genes: CDC25B

19. (No12)
   pmet_HMR_7618 [cytosol] + 1.0767e-06 prot_Q99502 [extracellular] => L-tyrosine [cytosol] + Pi [cytosol]
   Genes: EYA1

20. (No13)
   pmet_HMR_7618 [cytosol] + 1.0767e-06 prot_P51452 [extracellular] => L-tyrosine [cytosol] + Pi [cytosol]
   Genes: DUSP3

21. (No14)
   pmet_HMR_7618 [cytosol] + 1.0767e-06 prot_Q8WUK0 [extracellular] => L-tyrosine [cytosol] + Pi [cytosol]
   Genes: PTPMT1

22. (No15)
   pmet_HMR_7618 [cytosol] + 1.0767e-06 prot_Q9BY84 [extracellular] => L-tyrosine [cytosol] + Pi [cytosol]
   Genes: DUSP16

23. (No16)
   pmet_HMR_7618 [cytosol] + 1.0767e-06 prot_P29350 [extracellular] => L-tyrosine [cytosol] + Pi [cytosol]
   Genes: PTPN6

24. (No17)
   pmet_HMR_7618 [cytosol] + 1.0767e-06 prot_Q93096 [extracellular] => L-tyrosine [cytosol] + Pi [cytosol]
   Genes: PTP4A1

25. (No18)
   pmet_HMR_7618 [cytosol] + 2.8607e-07 prot_O95278 [extracellular] => L-tyrosine [cytosol] + Pi [cytosol]
   Genes: EPM2A

26. (No19)
   pmet_HMR_7618 [cytosol] + 1.0767e-06 prot_Q9NRW4 [extracellular] => L-tyrosine [cytosol] + Pi [cytosol]
   Genes: DUSP22

27. (No20)
   pmet_HMR_7618 [cytosol] + 1.0767e-06 prot_O75061 [extracellular] => L-tyrosine [cytosol] + Pi [cytosol]
   Genes: DNAJC6

28. (No21)
   pmet_HMR_7618 [cytosol] + 1.0767e-06 prot_P28562 [extracellular] => L-tyrosine [cytosol] + Pi [cytosol]
   Genes: DUSP1

29. (No22)
   pmet_HMR_7618 [cytosol] + 1.0767e-06 prot_Q13115 [extracellular] => L-tyrosine [cytosol] + Pi [cytosol]
   Genes: DUSP4

30. (No23)
   pmet_HMR_7618 [cytosol] + 1.0767e-06 prot_P23467 [extracellular] => L-tyrosine [cytosol] + Pi [cytosol]
   Genes: PTPRB

31. (No24)
   pmet_HMR_7618 [cytosol] + 1.0767e-06 prot_Q05209 [extracellular] => L-tyrosine [cytosol] + Pi [cytosol]
   Genes: PTPN12

32. (No25)
   pmet_HMR_7618 [cytosol] + 2.8607e-07 prot_Q9Y6J8 [extracellular] => L-tyrosine [cytosol] + Pi [cytosol]
   Genes: STYXL1

33. (No26)
   pmet_HMR_7618 [cytosol] + 1.0767e-06 prot_P18433 [extracellular] => L-tyrosine [cytosol] + Pi [cytosol]
   Genes: PTPRA

34. (No27)
   pmet_HMR_7618 [cytosol] + 1.0767e-06 prot_Q16690 [extracellular] => L-tyrosine [cytosol] + Pi [cytosol]
   Genes: DUSP5

35. (No28)
   pmet_HMR_7618 [cytosol] + 1.0767e-06 prot_Q16828 [extracellular] => L-tyrosine [cytosol] + Pi [cytosol]
   Genes: DUSP6

36. (No29)
   pmet_HMR_7618 [cytosol] + 1.0767e-06 prot_Q76I76 [extracellular] => L-tyrosine [cytosol] + Pi [cytosol]
   Genes: SSH2

37. (No30)
   pmet_HMR_7618 [cytosol] + 1.0767e-06 prot_P10586 [extracellular] => L-tyrosine [cytosol] + Pi [cytosol]
   Genes: PTPRF

38. (No31)
   pmet_HMR_7618 [cytosol] + 1.0767e-06 prot_Q9Y6W6 [extracellular] => L-tyrosine [cytosol] + Pi [cytosol]
   Genes: DUSP10

39. (No32)
   pmet_HMR_7618 [cytosol] + 1.0767e-06 prot_P24666 [extracellular] => L-tyrosine [cytosol] + Pi [cytosol]
   Genes: ACP1

40. (No33)
   pmet_HMR_7618 [cytosol] + 1.0767e-06 prot_P35236 [extracellular] => L-tyrosine [cytosol] + Pi [cytosol]
   Genes: PTPN7

41. (No34)
   pmet_HMR_7618 [cytosol] + 2.8607e-07 prot_O75319 [extracellular] => L-tyrosine [cytosol] + Pi [cytosol]
   Genes: DUSP11

42. (No35)
   pmet_HMR_7618 [cytosol] + 1.0767e-06 prot_Q12913 [extracellular] => L-tyrosine [cytosol] + Pi [cytosol]
   Genes: PTPRJ

43. (No36)
   pmet_HMR_7618 [cytosol] + 1.0767e-06 prot_Q15262 [extracellular] => L-tyrosine [cytosol] + Pi [cytosol]
   Genes: PTPRK

44. (No37)
   pmet_HMR_7618 [cytosol] + 1.0767e-06 prot_Q05923 [extracellular] => L-tyrosine [cytosol] + Pi [cytosol]
   Genes: DUSP2

45. (No38)
   pmet_HMR_7618 [cytosol] + 1.0767e-06 prot_Q99504 [extracellular] => L-tyrosine [cytosol] + Pi [cytosol]
   Genes: EYA3

46. (No39)
   pmet_HMR_7618 [cytosol] + 1.0767e-06 prot_P30307 [extracellular] => L-tyrosine [cytosol] + Pi [cytosol]
   Genes: CDC25C

47. (No40)
   pmet_HMR_7618 [cytosol] + 1.0767e-06 prot_Q9BVJ7 [extracellular] => L-tyrosine [cytosol] + Pi [cytosol]
   Genes: DUSP23

48. (No41)
   pmet_HMR_7618 [cytosol] + 1.0767e-06 prot_P30304 [extracellular] => L-tyrosine [cytosol] + Pi [cytosol]
   Genes: CDC25A

49. (No42)
   pmet_HMR_7618 [cytosol] + 1.0767e-06 prot_Q16829 [extracellular] => L-tyrosine [cytosol] + Pi [cytosol]
   Genes: DUSP7

50. (No43)
   pmet_HMR_7618 [cytosol] + 1.0767e-06 prot_P43378 [extracellular] => L-tyrosine [cytosol] + Pi [cytosol]
   Genes: PTPN9

51. (No44)
   pmet_HMR_7618 [cytosol] + 1.0767e-06 prot_Q8TE77 [extracellular] => L-tyrosine [cytosol] + Pi [cytosol]
   Genes: SSH3

52. (No45)
   pmet_HMR_7618 [cytosol] + 1.0767e-06 prot_P28827 [extracellular] => L-tyrosine [cytosol] + Pi [cytosol]
   Genes: PTPRM

53. (No46)
   pmet_HMR_7618 [cytosol] + 1.0767e-06 prot_P17706 [extracellular] => L-tyrosine [cytosol] + Pi [cytosol]
   Genes: PTPN2

54. (No47)
   pmet_HMR_7618 [cytosol] + 1.0767e-06 prot_Q06124 [extracellular] => L-tyrosine [cytosol] + Pi [cytosol]
   Genes: PTPN11

55. (No48)
   pmet_HMR_7618 [cytosol] + 1.0767e-06 prot_Q12974 [extracellular] => L-tyrosine [cytosol] + Pi [cytosol]
   Genes: PTP4A2

56. (No49)
   pmet_HMR_7618 [cytosol] + 1.0767e-06 prot_O75365 [extracellular] => L-tyrosine [cytosol] + Pi [cytosol]
   Genes: PTP4A3

57. (No50)
   pmet_HMR_7618 [cytosol] + 1.0767e-06 prot_Q13202 [extracellular] => L-tyrosine [cytosol] + Pi [cytosol]
   Genes: DUSP8

58. (No2)
   pmet_HMR_7617 [cytosol] + 5.291e-05 prot_Q9NR20 [extracellular] => tyrosine-phosphate [cytosol] + ADP [cytosol]
   Genes: DYRK4

59. (No3)
   pmet_HMR_7617 [cytosol] + 5.0505e-06 prot_Q06187 [extracellular] => tyrosine-phosphate [cytosol] + ADP [cytosol]
   Genes: BTK

60. (No4)
   pmet_HMR_7617 [cytosol] + 5.0505e-06 prot_P06241 [extracellular] => tyrosine-phosphate [cytosol] + ADP [cytosol]
   Genes: FYN

61. (No5)
   pmet_HMR_7617 [cytosol] + 5.291e-05 prot_P49759 [extracellular] => tyrosine-phosphate [cytosol] + ADP [cytosol]
   Genes: CLK1

62. (No6)
   pmet_HMR_7617 [cytosol] + 0.003268 prot_P46734 [extracellular] => tyrosine-phosphate [cytosol] + ADP [cytosol]
   Genes: MAP2K3

63. (No7)
   pmet_HMR_7617 [cytosol] + 5.0505e-06 prot_Q07912 [extracellular] => tyrosine-phosphate [cytosol] + ADP [cytosol]
   Genes: TNK2

64. (No8)
   pmet_HMR_7617 [cytosol] + 0.003268 prot_P45985 [extracellular] => tyrosine-phosphate [cytosol] + ADP [cytosol]
   Genes: MAP2K4

65. (No9)
   pmet_HMR_7617 [cytosol] + 5.0505e-06 prot_P21802 [extracellular] => tyrosine-phosphate [cytosol] + ADP [cytosol]
   Genes: FGFR2

66. (No10)
   pmet_HMR_7617 [cytosol] + 5.291e-05 prot_Q96S53 [extracellular] => tyrosine-phosphate [cytosol] + ADP [cytosol]
   Genes: TESK2

67. (No11)
   pmet_HMR_7617 [cytosol] + 0.003268 prot_O14733 [extracellular] => tyrosine-phosphate [cytosol] + ADP [cytosol]
   Genes: MAP2K7

68. (No12)
   pmet_HMR_7617 [cytosol] + 5.0505e-06 prot_Q06418 [extracellular] => tyrosine-phosphate [cytosol] + ADP [cytosol]
   Genes: TYRO3

69. (No13)
   pmet_HMR_7617 [cytosol] + 5.0505e-06 prot_P00519 [extracellular] => tyrosine-phosphate [cytosol] + ADP [cytosol]
   Genes: ABL1

70. (No14)
   pmet_HMR_7617 [cytosol] + 5.0505e-06 prot_P41240 [extracellular] => tyrosine-phosphate [cytosol] + ADP [cytosol]
   Genes: CSK

71. (No15)
   pmet_HMR_7617 [cytosol] + 5.0505e-06 prot_P29597 [extracellular] => tyrosine-phosphate [cytosol] + ADP [cytosol]
   Genes: TYK2

72. (No16)
   pmet_HMR_7617 [cytosol] + 5.291e-05 prot_Q15569 [extracellular] => tyrosine-phosphate [cytosol] + ADP [cytosol]
   Genes: TESK1

73. (No17)
   pmet_HMR_7617 [cytosol] + 5.291e-05 prot_P33981 [extracellular] => tyrosine-phosphate [cytosol] + ADP [cytosol]
   Genes: TTK

74. (No18)
   pmet_HMR_7617 [cytosol] + 5.291e-05 prot_Q9HAZ1 [extracellular] => tyrosine-phosphate [cytosol] + ADP [cytosol]
   Genes: CLK4

75. (No19)
   pmet_HMR_7617 [cytosol] + 5.0505e-06 prot_P43403 [extracellular] => tyrosine-phosphate [cytosol] + ADP [cytosol]
   Genes: ZAP70

76. (No20)
   pmet_HMR_7617 [cytosol] + 5.291e-05 prot_Q92630 [extracellular] => tyrosine-phosphate [cytosol] + ADP [cytosol]
   Genes: DYRK2

77. (No21)
   pmet_HMR_7617 [cytosol] + 5.0505e-06 prot_P29323 [extracellular] => tyrosine-phosphate [cytosol] + ADP [cytosol]
   Genes: EPHB2

78. (No22)
   pmet_HMR_7617 [cytosol] + 5.0505e-06 prot_P51451 [extracellular] => tyrosine-phosphate [cytosol] + ADP [cytosol]
   Genes: BLK

79. (No23)
   pmet_HMR_7617 [cytosol] + 0.003268 prot_Q13163 [extracellular] => tyrosine-phosphate [cytosol] + ADP [cytosol]
   Genes: MAP2K5

80. (No24)
   pmet_HMR_7617 [cytosol] + 5.0505e-06 prot_P08069 [extracellular] => tyrosine-phosphate [cytosol] + ADP [cytosol]
   Genes: IGF1R

81. (No25)
   pmet_HMR_7617 [cytosol] + 5.0505e-06 prot_Q16288 [extracellular] => tyrosine-phosphate [cytosol] + ADP [cytosol]
   Genes: NTRK3

82. (No26)
   pmet_HMR_7617 [cytosol] + 5.0505e-06 prot_P42684 [extracellular] => tyrosine-phosphate [cytosol] + ADP [cytosol]
   Genes: ABL2

83. (No27)
   pmet_HMR_7617 [cytosol] + 5.0505e-06 prot_Q12866 [extracellular] => tyrosine-phosphate [cytosol] + ADP [cytosol]
   Genes: MERTK

84. (No28)
   pmet_HMR_7617 [cytosol] + 5.0505e-06 prot_P10721 [extracellular] => tyrosine-phosphate [cytosol] + ADP [cytosol]
   Genes: KIT

85. (No29)
   pmet_HMR_7617 [cytosol] + 5.291e-05 prot_Q13627 [extracellular] => tyrosine-phosphate [cytosol] + ADP [cytosol]
   Genes: DYRK1A

86. (No30)
   pmet_HMR_7617 [cytosol] + 5.0505e-06 prot_P22455 [extracellular] => tyrosine-phosphate [cytosol] + ADP [cytosol]
   Genes: FGFR4

87. (No31)
   pmet_HMR_7617 [cytosol] + 5.0505e-06 prot_P23458 [extracellular] => tyrosine-phosphate [cytosol] + ADP [cytosol]
   Genes: JAK1

88. (No32)
   pmet_HMR_7617 [cytosol] + 5.0505e-06 prot_P34925 [extracellular] => tyrosine-phosphate [cytosol] + ADP [cytosol]
   Genes: RYK

89. (No33)
   pmet_HMR_7617 [cytosol] + 5.0505e-06 prot_Q04912 [extracellular] => tyrosine-phosphate [cytosol] + ADP [cytosol]
   Genes: MST1R

90. (No34)
   pmet_HMR_7617 [cytosol] + 1.7361 prot_Q8IWU2 [extracellular] => tyrosine-phosphate [cytosol] + ADP [cytosol]
   Genes: LMTK2

91. (No35)
   pmet_HMR_7617 [cytosol] + 5.0505e-06 prot_P43405 [extracellular] => tyrosine-phosphate [cytosol] + ADP [cytosol]
   Genes: SYK

92. (No36)
   pmet_HMR_7617 [cytosol] + 5.0505e-06 prot_Q8NCJ5 [extracellular] => tyrosine-phosphate [cytosol] + ADP [cytosol]
   Genes: SPRYD3

93. (No37)
   pmet_HMR_7617 [cytosol] + 0.003268 prot_Q96KB5 [extracellular] => tyrosine-phosphate [cytosol] + ADP [cytosol]
   Genes: PBK

94. (No38)
   pmet_HMR_7617 [cytosol] + 5.0505e-06 prot_P06213 [extracellular] => tyrosine-phosphate [cytosol] + ADP [cytosol]
   Genes: INSR

95. (No39)
   pmet_HMR_7617 [cytosol] + 5.0505e-06 prot_Q9H792 [extracellular] => tyrosine-phosphate [cytosol] + ADP [cytosol]
   Genes: PEAK1

96. (No40)
   pmet_HMR_7617 [cytosol] + 5.0505e-06 prot_Q13470 [extracellular] => tyrosine-phosphate [cytosol] + ADP [cytosol]
   Genes: TNK1

97. (No41)
   pmet_HMR_7617 [cytosol] + 5.0505e-06 prot_P07947 [extracellular] => tyrosine-phosphate [cytosol] + ADP [cytosol]
   Genes: YES1

98. (No42)
   pmet_HMR_7617 [cytosol] + 5.291e-05 prot_P49760 [extracellular] => tyrosine-phosphate [cytosol] + ADP [cytosol]
   Genes: CLK2

99. (No43)
   pmet_HMR_7617 [cytosol] + 5.291e-05 prot_P49761 [extracellular] => tyrosine-phosphate [cytosol] + ADP [cytosol]
   Genes: CLK3

100. (No44)
   pmet_HMR_7617 [cytosol] + 5.0505e-06 prot_Q01973 [extracellular] => tyrosine-phosphate [cytosol] + ADP [cytosol]
   Genes: ROR1

101. (No45)
   pmet_HMR_7617 [cytosol] + 5.0505e-06 prot_P54760 [extracellular] => tyrosine-phosphate [cytosol] + ADP [cytosol]
   Genes: EPHB4

102. (No46)
   pmet_HMR_7617 [cytosol] + 5.0505e-06 prot_Q08345 [extracellular] => tyrosine-phosphate [cytosol] + ADP [cytosol]
   Genes: DDR1

103. (No47)
   pmet_HMR_7617 [cytosol] + 5.0505e-06 prot_P07948 [extracellular] => tyrosine-phosphate [cytosol] + ADP [cytosol]
   Genes: LYN

104. (No48)
   pmet_HMR_7617 [cytosol] + 5.0505e-06 prot_Q86YV5 [extracellular] => tyrosine-phosphate [cytosol] + ADP [cytosol]
   Genes: PRAG1

105. (No51)
   pmet_HMR_7618 [cytosol] + 1.0767e-06 prot_Q4G0W2 [extracellular] => L-tyrosine [cytosol] + Pi [cytosol]
   Genes: DUSP28

106. (No52)
   pmet_HMR_7618 [cytosol] + 1.0767e-06 prot_P18031 [extracellular] => L-tyrosine [cytosol] + Pi [cytosol]
   Genes: PTPN1

107. (No53)
   pmet_HMR_7618 [cytosol] + 2.8607e-07 prot_Q9BY43 [extracellular] => L-tyrosine [cytosol] + Pi [cytosol]
   Genes: CHMP4A

108. (No54)
   pmet_HMR_7618 [cytosol] + 1.0767e-06 prot_P56180 [extracellular] => L-tyrosine [cytosol] + Pi [cytosol]
   Genes: TPTE

Genes: MAP2K2, MAP2K1, DYRK4, BTK, FYN, CLK1, MAP2K3, TNK2, MAP2K4, FGFR2, TESK2, MAP2K7, TYRO3, ABL1, CSK, TYK2, TESK1, TTK, CLK4, ZAP70, DYRK2, EPHB2, BLK, MAP2K5, IGF1R, NTRK3, ABL2, MERTK, KIT, DYRK1A, FGFR4, JAK1, RYK, MST1R, LMTK2, SYK, SPRYD3, PBK, INSR, PEAK1, TNK1, YES1, CLK2, CLK3, ROR1, EPHB4, DDR1, LYN, PRAG1, PTPRU, EYA2, PTPN18, PTPN23, PTPRC, DUSP12, SSH1, PTPN4, MTMR3, CDKN3, CDC25B, EYA1, DUSP3, PTPMT1, DUSP16, PTPN6, PTP4A1, EPM2A, DUSP22, DNAJC6, DUSP1, DUSP4, PTPRB, PTPN12, STYXL1, PTPRA, DUSP5, DUSP6, SSH2, PTPRF, DUSP10, ACP1, PTPN7, DUSP11, PTPRJ, PTPRK, DUSP2, EYA3, CDC25C, DUSP23, CDC25A, DUSP7, PTPN9, SSH3, PTPRM, PTPN2, PTPN11, PTP4A2, PTP4A3, DUSP8, DUSP28, PTPN1, CHMP4A, TPTE, DUSP14, PADI4, ADPRH